phospholipid biosynthesis CL(17:0cycw7c/16:0/17:0cycw7c/17:0cycw7c) (PW001683)

Organism: Escherichia coli K-12 MG1655
Source: ECMDB

Reactions of these enzymes among the pathway's metabolites
1. Dihydroxyacetone phosphate + Hydrogen Ion + NADPH => NADP + Glycerol 3-phosphate; enzyme: Glycerol-3-phosphate dehydrogenase [NAD(P)+] (gpsA)
2. DG(19:1(9Z)/18:1(9Z)/0:0) + Hydrogen Ion + Cytidine triphosphate => Pyrophosphate + CDP-DG(19:1(9Z)/18:1(9Z)); enzyme: Phosphatidate cytidylyltransferase (cdsA)
3. CDP-DG(19:1(9Z)/18:1(9Z)) + Glycerol 3-phosphate => Hydrogen Ion + Cytidine monophosphate + PGP(18:1(9Z)/18:1(9Z)); enzyme: CDP-diacylglycerol--glycerol-3-phosphate 3-phosphatidyltransferase (pgsA)

Proteins
1-acyl-sn-glycerol-3-phosphate acyltransferase (plsC, b3018, P26647); Acyl carrier protein (acpP, b1094, P0A6A8); CDP-diacylglycerol--glycerol-3-phosphate 3-phosphatidyltransferase (pgsA, b1912, P0ABF8); CDP-diacylglycerol--serine O-phosphatidyltransferase (pssA, b2585, P23830); Cardiolipin synthase C (clsC, b1046, P75919); Glycerol-3-phosphate acyltransferase (plsB, b4041, P0A7A7); Glycerol-3-phosphate dehydrogenase [NAD(P)+] (gpsA, b3608, P0A6S7); Phosphatidate cytidylyltransferase (cdsA, b0175, P0ABG1); Phosphatidylglycerophosphatase A (pgpA, b0418, P18200); Phosphatidylglycerophosphatase B (pgpB, b1278, P0A924); Phosphatidylserine decarboxylase proenzyme (psd, b4160, P0A8K1)

Metabolites
CDP-DG(19:1(9Z)/18:1(9Z)); CL(17:0cycw7c/16:0/17:0cycw7c/17:0cycw7c); Carbon dioxide; Coenzyme A; Cytidine monophosphate; Cytidine triphosphate; DG(19:1(9Z)/18:1(9Z)/0:0); Dihydroxyacetone phosphate; Ethanolamine; Glycerol 3-phosphate; Hydrogen ion; L-Serine; LPA(18:1(9Z)/0:0); NADP; NADPH; Octadecenoyl-CoA (N-C18:1CoA); PE(17:0cycw7c/17:0cycw7c); PG(16:0/17:0cycw7c); PGP(16:0/16:1(9Z)); PGP(18:1(9Z)/18:1(9Z)); PS(17:0/17:0); PS(19:iso/18:1(9Z)); Phosphate; Pyrophosphate; Stearoyl-CoA; Water